Metabolic pathways - Mannheimia haemolytica USDA-ARS-USMARC-184 (part 6 of 6)
KEGG pathway mhat01100
Organism: Mannheimia haemolytica USDA-ARS-USMARC-184 (Prokaryotes > Bacteria > other Gammaproteobacteria > Mannheimia)
Derived from the reference map by orthology, which does not show that the pathway is active here.

[Further reactions]
* 5-Oxoproline <=> L-Glutamate. ATP + 5-Oxoproline + 2 H2O <=> ADP + Orthophosphate + L-Glutamate (R00251, EC 3.5.2.9). Catalysed by 5-oxoprolinase (ATP-hydrolysing) subunit A: pxpA (B824_21750); 5-oxoprolinase (ATP-hydrolysing) subunit B: pxpB (B824_21730); 5-oxoprolinase (ATP-hydrolysing) subunit C: B824_21740.
* Propanoate <=> Propanoyl phosphate. ATP + Propanoate <=> ADP + Propanoyl phosphate (R01353, EC 2.7.2.1). Catalysed by acetate kinase: B824_13390.
* D-Tagatose 6-phosphate <=> D-Tagatose 1,6-bisphosphate. D-Tagatose 6-phosphate + ATP <=> D-Tagatose 1,6-bisphosphate + ADP (R03236, EC 2.7.1.11). Catalysed by 6-phosphofructokinase 1: pfkA.
* D-Tagatose 6-phosphate <=> D-Tagatose 1,6-bisphosphate. CTP + D-Tagatose 6-phosphate <=> CDP + D-Tagatose 1,6-bisphosphate (R03237, EC 2.7.1.11). Catalysed by 6-phosphofructokinase 1: pfkA.
* D-Tagatose 6-phosphate <=> D-Tagatose 1,6-bisphosphate. UTP + D-Tagatose 6-phosphate <=> UDP + D-Tagatose 1,6-bisphosphate (R03238, EC 2.7.1.11). Catalysed by 6-phosphofructokinase 1: pfkA.
* D-Tagatose 6-phosphate <=> D-Tagatose 1,6-bisphosphate. ITP + D-Tagatose 6-phosphate <=> IDP + D-Tagatose 1,6-bisphosphate (R03239, EC 2.7.1.11). Catalysed by 6-phosphofructokinase 1: pfkA.
* myo-Inositol 4-phosphate <=> myo-Inositol. myo-Inositol 4-phosphate + H2O <=> myo-Inositol + Orthophosphate (R01186, EC 3.1.3.25). Catalysed by myo-inositol-1(or 4)-monophosphatase: suhB.
* Glycerone <=> Glycerone phosphate. Phosphoenolpyruvate + Glycerone <=> Pyruvate + Glycerone phosphate (R01012, EC 2.7.1.121). Catalysed by phosphoenolpyruvate---glycerone phosphotransferase subunit DhaK: dhaK (B824_19140); phosphoenolpyruvate---glycerone phosphotransferase subunit DhaL: dhaL (B824_19150); phosphoenolpyruvate---glycerone phosphotransferase subunit DhaM: dhaM (B824_19160).
* 5-Hydroxy-N-formylkynurenine <=> 5-Hydroxykynurenine. 5-Hydroxy-N-formylkynurenine + H2O <=> 5-Hydroxykynurenine + Formate (R04911, EC 3.5.1.9). Catalysed by arylformamidase: B824_24860.
* 3,4-Dihydroxymandelaldehyde <=> 3,4-Dihydroxyphenylethyleneglycol. 3,4-Dihydroxyphenylethyleneglycol + NAD+ <=> 3,4-Dihydroxymandelaldehyde + NADH + H+ (R04880, EC 1.1.1.1). Catalysed by acetaldehyde dehydrogenase / alcohol dehydrogenase: adhE.
* L-Glutamate 5-semialdehyde <=> L-Glutamate. L-Glutamate 5-semialdehyde + NAD+ + H2O <=> L-Glutamate + NADH + H+ (R00245, EC 1.2.1.88). Catalysed by RHH-type transcriptional regulator, proline utilization regulon repressor / proline dehydrogenase / delta 1-pyrroline-5-carboxylate dehydrogenase: putA.
* 3'-Phosphoadenylyl sulfate <=> Adenylyl sulfate. 3'-Phosphoadenylyl sulfate + H2O <=> Adenylyl sulfate + Orthophosphate (R00508, EC 3.1.3.7). Catalysed by 3'(2'), 5'-bisphosphate nucleotidase: cysQ (B824_4370).
* UDP-L-arabinose <=> UDP-L-arabinofuranose (R09009, EC 5.4.99.9). Catalysed by UDP-galactopyranose mutase: glf.
* Lactose <=> alpha-D-Glucose + D-Galactose. Lactose + H2O <=> alpha-D-Glucose + D-Galactose (R01678, EC 3.2.1.23). Catalysed by beta-galactosidase: B824_5690.
* Raffinose <=> Melibiose. Raffinose + H2O <=> Melibiose + D-Fructose (R02410, EC 3.2.1.26). Catalysed by beta-fructofuranosidase: B824_22570.
* Stachyose <=> D-Gal alpha 1->6D-Gal alpha 1->6D-Glucose. Stachyose + H2O <=> D-Gal alpha 1->6D-Gal alpha 1->6D-Glucose + D-Fructose (R03635, EC 3.2.1.26). Catalysed by beta-fructofuranosidase: B824_22570.
* sn-Glycerol 3-phosphate <=> Glycerone phosphate. sn-Glycerol 3-phosphate + NAD+ <=> Glycerone phosphate + NADH + H+ (R00842, EC 1.1.1.94). Catalysed by glycerol-3-phosphate dehydrogenase (NAD(P)+): gpsA (B824_4700).
* sn-Glycerol 3-phosphate <=> Glycerone phosphate. sn-Glycerol 3-phosphate + NADP+ <=> Glycerone phosphate + NADPH + H+ (R00844, EC 1.1.1.94). Catalysed by glycerol-3-phosphate dehydrogenase (NAD(P)+): gpsA.
* sn-Glycerol 3-phosphate <=> Glycerol. ATP + Glycerol <=> ADP + sn-Glycerol 3-phosphate (R00847, EC 2.7.1.30). Catalysed by glycerol kinase: glpK (B824_160).
* sn-Glycerol 3-phosphate <=> Glycerone phosphate. sn-Glycerol 3-phosphate + FAD <=> Glycerone phosphate + FADH2 (R00848, EC 1.1.5.3). Catalysed by glycerol-3-phosphate dehydrogenase: B824_1280.
* sn-Glycerol 3-phosphate <=> 1-Acyl-sn-glycerol 3-phosphate. Acyl phosphate + sn-Glycerol 3-phosphate <=> 1-Acyl-sn-glycerol 3-phosphate + Orthophosphate (R12241, EC 2.3.1.275). Catalysed by acyl phosphate:glycerol-3-phosphate acyltransferase: plsY (B824_17510).
* 1,2-Diacyl-sn-glycerol <=> Phosphatidate. ATP + 1,2-Diacyl-sn-glycerol <=> ADP + Phosphatidate (R02240, EC 2.7.1.107). Catalysed by diacylglycerol kinase (ATP): B824_12570.
* N-Acetyl-D-glucosamine 6-phosphate <=> D-Glucosamine 6-phosphate. N-Acetyl-D-glucosamine 6-phosphate + H2O <=> D-Glucosamine 6-phosphate + Acetate (R02059, EC 3.5.1.25). Catalysed by N-acetylglucosamine-6-phosphate deacetylase: nagA (B824_21820).
* N-Acetyl-D-glucosamine 6-phosphate <=> N-Acetyl-D-mannosamine 6-phosphate (R02087, EC 5.1.3.9). Catalysed by N-acylglucosamine-6-phosphate 2-epimerase: B824_920.
* N-Acetyl-D-glucosamine 6-phosphate <=> N-Acetylmuramic acid 6-phosphate. (R)-Lactate + N-Acetyl-D-glucosamine 6-phosphate <=> N-Acetylmuramic acid 6-phosphate + H2O (R08555, EC 4.2.1.126). Catalysed by N-acetylmuramic acid 6-phosphate etherase: murQ (B824_9920).
* Ethylene glycol <=> Glycolaldehyde. Ethylene glycol + NAD+ <=> Glycolaldehyde + NADH + H+ (R01781, EC 1.1.1.77). Catalysed by lactaldehyde reductase: fucO (B824_780).
* CDP-diacylglycerol <=> Phosphatidylglycerophosphate. CDP-diacylglycerol + sn-Glycerol 3-phosphate <=> CMP + Phosphatidylglycerophosphate (R01801, EC 2.7.8.5). Catalysed by CDP-diacylglycerol---glycerol-3-phosphate 3-phosphatidyltransferase: pgsA (B824_8210).
* Phosphatidylglycerophosphate <=> Phosphatidylglycerol. Phosphatidylglycerophosphate + H2O <=> Phosphatidylglycerol + Orthophosphate (R02029, EC 3.1.3.27). Catalysed by phosphatidylglycerophosphatase A: B824_18700; phosphatidylglycerophosphatase B: B824_11220.
* D-Glucose 6-phosphate <=> D-Fructose 6-phosphate (R00771, EC 5.3.1.9). Catalysed by glucose-6-phosphate isomerase: pgi.
* Lactosylceramide <=> Glucosylceramide. Lactosylceramide + H2O <=> Glucosylceramide + D-Galactose (R03355, EC 3.2.1.23). Catalysed by beta-galactosidase: B824_5690.
* Cys-Gly <=> Glycine + L-Cysteine. Cys-Gly + H2O <=> L-Cysteine + Glycine (R00899, EC 3.4.11.1, 3.4.11.2, 3.4.11.23, 3.4.13.-). Catalysed by leucyl aminopeptidase: pepA (B824_17880); aminopeptidase N: pepN (B824_21490); dipeptidase D: B824_7220; PepB aminopeptidase: pepB (B824_9020).
* Glutathione <=> R-S-Glutathione. RX + Glutathione <=> Halide + R-S-Glutathione (R03522, EC 2.5.1.18). Catalysed by glutathione S-transferase: B824_18040, B824_2620.
* R-S-Cysteinylglycine <=> S-Substituted L-cysteine. R-S-Cysteinylglycine + H2O <=> S-Substituted L-cysteine + Glycine (R04951, EC 3.4.11.1, 3.4.11.2, 3.4.11.23, 3.4.13.-). Catalysed by leucyl aminopeptidase: pepA; aminopeptidase N: pepN; dipeptidase D: B824_7220; PepB aminopeptidase: pepB.
* Glutathione disulfide <=> Glutathione. 2 Glutathione + NADP+ <=> Glutathione disulfide + NADPH + H+ (R00115, EC 1.8.1.7). Catalysed by glutathione reductase (NADPH): gorA (B824_18520).
* Glutathione disulfide <=> Glutathione. 2 Glutathione + ROOH <=> Glutathione disulfide + H2O + ROH (R12578, EC 1.11.1.27). Catalysed by glutathione-dependent peroxiredoxin: B824_22940.
* Tetrathionate <=> Thiosulfate. Tetrathionate + 2 e- <=> 2 Thiosulfate (R10150). Catalysed by tetrathionate reductase subunit A: B824_7310; tetrathionate reductase subunit B: ttrB (B824_7330); tetrathionate reductase subunit C: nrfD (B824_7320).
* L-Fucose <=> L-Fuculose (R03163, EC 5.3.1.25, 5.3.1.3). Catalysed by L-fucose/D-arabinose isomerase: fucI (B824_700).
* L-Fuculose <=> L-Fuculose 1-phosphate. ATP + L-Fuculose <=> ADP + L-Fuculose 1-phosphate (R03241, EC 2.7.1.51). Catalysed by L-fuculokinase: fucK (B824_710).
* L-Fuculose 1-phosphate <=> Glycerone phosphate. L-Fuculose 1-phosphate <=> Glycerone phosphate + (S)-Lactaldehyde (R02262, EC 4.1.2.17). Catalysed by L-fuculose-phosphate aldolase: B824_730.
* Pyridoxal <=> Pyridoxal phosphate. Pyridoxal phosphate + H2O <=> Pyridoxal + Orthophosphate (R00173, EC 3.1.3.74). Catalysed by pyridoxal phosphatase: B824_11690; sugar-phosphatase / pyridoxal phosphatase: B824_9060.
* 4-Hydroxy-2-oxoglutarate <=> Glyoxylate. 4-Hydroxy-2-oxoglutarate <=> Pyruvate + Glyoxylate (R00470, EC 4.1.3.42). Catalysed by 2-dehydro-3-deoxyphosphogluconate aldolase / (4S)-4-hydroxy-2-oxoglutarate aldolase: B824_1800.
* L-Asparagine <=> L-Aspartate. ATP + L-Aspartate + Ammonia <=> AMP + Diphosphate + L-Asparagine (R00483, EC 6.3.1.1). Catalysed by aspartate--ammonia ligase: asnA (B824_1000).
* L-Asparagine <=> L-Aspartate. L-Asparagine + H2O <=> L-Aspartate + Ammonia (R00485, EC 3.5.1.1). Catalysed by L-asparaginase: ansB (B824_6390).
* ITP <=> IMP. ITP + H2O <=> IMP + Diphosphate (R00720, EC 3.6.1.66). Catalysed by XTP/dITP diphosphohydrolase: rdgB.
* ITP <=> IDP. ATP + IDP <=> ADP + ITP (R00722, EC 2.7.4.6). Catalysed by nucleoside-diphosphate kinase: ndk.
* Ethanol <=> Acetaldehyde. Ethanol + NAD+ <=> Acetaldehyde + NADH + H+ (R00754, EC 1.1.1.1). Catalysed by acetaldehyde dehydrogenase / alcohol dehydrogenase: adhE.
* D-Ribose <=> D-Ribose 5-phosphate. ATP + D-Ribose <=> ADP + D-Ribose 5-phosphate (R01051, EC 2.7.1.15). Catalysed by ribokinase: rbsK (B824_21890).
* ADP-ribose <=> D-Ribose 5-phosphate. ADP-ribose + H2O <=> AMP + D-Ribose 5-phosphate (R01054, EC 3.6.1.13, 3.6.1.-). Catalysed by ADP-ribose diphosphatase: nudF (B824_23140); ADP compounds hydrolase: nudE (B824_4380).
* Butanal <=> Butanoyl-CoA. Butanal + CoA + NAD+ <=> Butanoyl-CoA + NADH + H+ (R01172, EC 1.2.1.10). Catalysed by acetaldehyde dehydrogenase / alcohol dehydrogenase: adhE.
* Acyl-[acyl-carrier protein] <=> trans-2,3-Dehydroacyl-[acyl-carrier protein]. Acyl-[acyl-carrier protein] + NADP+ <=> trans-2,3-Dehydroacyl-[acyl-carrier protein] + NADPH + H+ (R01404, EC 1.3.1.10). Catalysed by enoyl-[acyl-carrier protein] reductase I: B824_11900.
* D-Xylose <=> D-Xylulose (R01432, EC 5.3.1.5). Catalysed by xylose isomerase: xylA.
* Deoxycytidine <=> dCMP. dCMP + H2O <=> Deoxycytidine + Orthophosphate (R01664, EC 3.1.3.5, 3.1.3.-). Catalysed by 5'/3'-nucleotidase: surE; pyrimidine 5'-nucleotidase: yjjG; 5'-nucleotidase / UDP-sugar diphosphatase: ushA.
* Pyridoxal <=> Pyridoxamine. Pyridoxamine + H2O + Oxygen <=> Pyridoxal + Ammonia + Hydrogen peroxide (R01710, EC 1.4.3.5). Catalysed by pyridoxamine 5'-phosphate oxidase: pdxH.
* Pyridoxal <=> Pyridoxine. Pyridoxine + Oxygen <=> Pyridoxal + Hydrogen peroxide (R01711, EC 1.4.3.5). Catalysed by pyridoxamine 5'-phosphate oxidase: pdxH.
* (R)-S-Lactoylglutathione <=> (R)-Lactate. (R)-S-Lactoylglutathione + H2O <=> Glutathione + (R)-Lactate (R01736, EC 3.1.2.6). Catalysed by hydroxyacylglutathione hydrolase: gloB (B824_10530), B824_6290.
* O-Acetyl-L-homoserine <=> L-Homoserine. Acetyl-CoA + L-Homoserine <=> CoA + O-Acetyl-L-homoserine (R01776, EC 2.3.1.31). Catalysed by homoserine O-acetyltransferase/O-succinyltransferase: B824_15950.
* O-Acetyl-L-homoserine <=> L-Homocysteine. O-Acetyl-L-homoserine + Thiosulfate + Thioredoxin + H+ <=> L-Homocysteine + Sulfite + Thioredoxin disulfide + Acetate (R02026). Catalysed by cystathionine gamma-synthase: B824_13360.
* Mannitol <=> D-Mannitol 1-phosphate. D-Mannitol 1-phosphate + H2O <=> Mannitol + Orthophosphate (R02167, EC 3.1.3.22). Catalysed by mannitol-1-/sugar-/sorbitol-6-/2-deoxyglucose-6-phosphatase: hxpB (B824_400).
* D-Mannitol 1-phosphate <=> D-Fructose 6-phosphate. D-Mannitol 1-phosphate + NAD+ <=> D-Fructose 6-phosphate + NADH + H+ (R00758, EC 1.1.1.17). Catalysed by mannitol-1-phosphate 5-dehydrogenase: B824_350.
* Propane-1,2-diol <=> (S)-Lactaldehyde. Propane-1,2-diol + NAD+ <=> (S)-Lactaldehyde + NADH + H+ (R02257, EC 1.1.1.77). Catalysed by lactaldehyde reductase: fucO.
* (S)-Lactaldehyde <=> (S)-Lactate. (S)-Lactaldehyde + NAD+ + H2O <=> (S)-Lactate + NADH + H+ (R01446, EC 1.2.1.22). Catalysed by lactaldehyde dehydrogenase / glycolaldehyde dehydrogenase: aldA.
* Nicotinamide-beta-riboside <=> Nicotinamide. Nicotinamide-beta-riboside + Orthophosphate <=> Nicotinamide + alpha-D-Ribose 1-phosphate (R02294, EC 2.4.2.1). Catalysed by purine-nucleoside phosphorylase: deoD.
* Nicotinamide-beta-riboside <=> Nicotinamide D-ribonucleotide. Nicotinamide D-ribonucleotide + H2O <=> Nicotinamide-beta-riboside + Orthophosphate (R02323, EC 3.1.3.5). Catalysed by 5'/3'-nucleotidase: surE; 5'-nucleotidase / UDP-sugar diphosphatase: ushA.
* Nicotinamide D-ribonucleotide <=> NAD+. NAD+ + H2O <=> AMP + Nicotinamide D-ribonucleotide (R00103, EC 3.6.1.22). Catalysed by NAD+ diphosphatase: nudC.
* Nicotinamide D-ribonucleotide <=> NAD+. ATP + Nicotinamide D-ribonucleotide <=> Diphosphate + NAD+ (R00137, EC 2.7.7.1). Catalysed by HTH-type transcriptional regulator, transcriptional repressor of NAD biosynthesis genes: nadR.
* Nicotinamide D-ribonucleotide <=> Nicotinamide. Nicotinamide D-ribonucleotide + Diphosphate <=> Nicotinamide + 5-Phospho-alpha-D-ribose 1-diphosphate (R01271, EC 2.4.2.12). Catalysed by nicotinamide phosphoribosyltransferase: B824_13370.
* Nicotinamide-beta-riboside <=> Nicotinamide D-ribonucleotide. ATP + Nicotinamide-beta-riboside <=> ADP + Nicotinamide D-ribonucleotide (R02324, EC 2.7.1.22). Catalysed by HTH-type transcriptional regulator, transcriptional repressor of NAD biosynthesis genes: nadR.
* Deoxycytidine <=> Deoxyuridine. Deoxycytidine + H2O <=> Deoxyuridine + Ammonia (R02485, EC 3.5.4.5). Catalysed by cytidine deaminase: cdd.
* Deoxyuridine <=> dUMP. ATP + Deoxyuridine <=> ADP + dUMP (R02099, EC 2.7.1.21). Catalysed by thymidine kinase: B824_13510.
* Deoxyuridine <=> dUMP. dUMP + H2O <=> Deoxyuridine + Orthophosphate (R02102, EC 3.1.3.5, 3.1.3.-). Catalysed by 5'/3'-nucleotidase: surE; pyrimidine 5'-nucleotidase: yjjG; 5'-nucleotidase / UDP-sugar diphosphatase: ushA.
* Deoxyuridine <=> Uracil. Deoxyuridine + Orthophosphate <=> Uracil + 2-Deoxy-D-ribose 1-phosphate (R02484, EC 2.4.2.3, 2.4.2.1). Catalysed by uridine phosphorylase: udp; purine-nucleoside phosphorylase: deoD.
* (R)-S-Lactoylglutathione <=> Methylglyoxal. (R)-S-Lactoylglutathione <=> Glutathione + Methylglyoxal (R02530, EC 4.4.1.5). Catalysed by lactoylglutathione lyase: gloA (B824_18990).
* Mannitol <=> D-Mannitol 1-phosphate. Protein N(pi)-phospho-L-histidine + Mannitol <=> Protein histidine + D-Mannitol 1-phosphate (R02704, EC 2.7.1.197). Catalysed by mannitol PTS system EIICBA or EIICB component: B824_360.
* beta-D-Fructose 6-phosphate <=> alpha-D-Glucose 6-phosphate. alpha-D-Glucose 6-phosphate <=> beta-D-Fructose 6-phosphate (R02740, EC 5.3.1.9). Catalysed by glucose-6-phosphate isomerase: pgi.
* 2-Deoxy-D-ribose 5-phosphate <=> D-Glyceraldehyde 3-phosphate. 2-Deoxy-D-ribose 5-phosphate <=> D-Glyceraldehyde 3-phosphate + Acetaldehyde (R01066, EC 4.1.2.4). Catalysed by deoxyribose-phosphate aldolase: deoC (B824_18110).
* 2-Deoxy-D-ribose 5-phosphate <=> Deoxyribose. 2-Deoxy-D-ribose 5-phosphate + ADP <=> Deoxyribose + ATP (R02750, EC 2.7.1.15). Catalysed by ribokinase: rbsK.
* 3-Oxoacyl-[acyl-carrier protein] <=> (3R)-3-Hydroxyacyl-[acyl-carrier protein]. (3R)-3-Hydroxyacyl-[acyl-carrier protein] + NADP+ <=> 3-Oxoacyl-[acyl-carrier protein] + NADPH + H+ (R02767, EC 1.1.1.100). Catalysed by 3-oxoacyl-[acyl-carrier protein] reductase: fabG.
* (3R)-3-Hydroxyacyl-[acyl-carrier protein] <=> trans-2,3-Dehydroacyl-[acyl-carrier protein]. (3R)-3-Hydroxyacyl-[acyl-carrier protein] <=> trans-2,3-Dehydroacyl-[acyl-carrier protein] + H2O (R10208, EC 4.2.1.59). Catalysed by 3-hydroxyacyl-[acyl-carrier protein] dehydratase / trans-2-decenoyl-[acyl-carrier protein] isomerase: fabA; 3-hydroxyacyl-[acyl-carrier-protein] dehydratase: fabZ.
* UDP-N-acetylmuramoyl-L-alanine <=> UDP-N-acetylmuramoyl-L-alanyl-D-glutamate. ATP + UDP-N-acetylmuramoyl-L-alanine + D-Glutamate <=> ADP + Orthophosphate + UDP-N-acetylmuramoyl-L-alanyl-D-glutamate (R02783, EC 6.3.2.9). Catalysed by UDP-N-acetylmuramoylalanine--D-glutamate ligase: murD (B824_5830).
* UDP-N-acetylmuramoyl-L-alanyl-gamma-D-glutamyl-L-lysine <=> UDPMurNAc(oyl-L-Ala-D-gamma-Glu-L-Lys-D-Ala-D-Ala). ATP + UDP-N-acetylmuramoyl-L-alanyl-gamma-D-glutamyl-L-lysine + D-Alanyl-D-alanine <=> ADP + Orthophosphate + UDPMurNAc(oyl-L-Ala-D-gamma-Glu-L-Lys-D-Ala-D-Ala) (R04573, EC 6.3.2.10). Catalysed by UDP-N-acetylmuramoyl-tripeptide--D-alanyl-D-alanine ligase: murF.
* UDPMurNAc(oyl-L-Ala-D-gamma-Glu-L-Lys-D-Ala-D-Ala) <=> MurAc(oyl-L-Ala-D-gamma-Glu-L-Lys-D-Ala-D-Ala)-diphospho-undecaprenol. UDPMurNAc(oyl-L-Ala-D-gamma-Glu-L-Lys-D-Ala-D-Ala) + di-trans,poly-cis-Undecaprenyl phosphate <=> UMP + MurAc(oyl-L-Ala-D-gamma-Glu-L-Lys-D-Ala-D-Ala)-diphospho-undecaprenol (R05629, EC 2.7.8.13). Catalysed by phospho-N-acetylmuramoyl-pentapeptide-transferase: mraY.
* MurAc(oyl-L-Ala-D-gamma-Glu-L-Lys-D-Ala-D-Ala)-diphospho-undecaprenol <=> Undecaprenyl-diphospho-N-acetylmuramoyl-(N-acetylglucosamine)-L-alanyl-gamma-D-glutamyl-L-lysyl-D-alanyl-D-alanine. MurAc(oyl-L-Ala-D-gamma-Glu-L-Lys-D-Ala-D-Ala)-diphospho-undecaprenol + UDP-N-acetyl-alpha-D-glucosamine <=> Undecaprenyl-diphospho-N-acetylmuramoyl-(N-acetylglucosamine)-L-alanyl-gamma-D-glutamyl-L-lysyl-D-alanyl-D-alanine + UDP (R05662, EC 2.4.1.227). Catalysed by UDP-N-acetylglucosamine--N-acetylmuramyl-(pentapeptide) pyrophosphoryl-undecaprenol N-acetylglucosamine transferase: murG.
* XTP <=> Xanthosine 5'-phosphate. XTP + H2O <=> Xanthosine 5'-phosphate + Diphosphate (R02720, EC 3.6.1.66). Catalysed by XTP/dITP diphosphohydrolase: rdgB.
* Pantetheine <=> Pantetheine 4'-phosphate. ATP + Pantetheine <=> ADP + Pantetheine 4'-phosphate (R02971, EC 2.7.1.33). Catalysed by type I pantothenate kinase: coaA.
* UDP-N-acetylmuramoyl-L-alanine <=> UDP-N-acetylmuramate. ATP + UDP-N-acetylmuramate + L-Alanine <=> ADP + Orthophosphate + UDP-N-acetylmuramoyl-L-alanine (R03193, EC 6.3.2.8). Catalysed by UDP-N-acetylmuramate--alanine ligase: murC (B824_5800).
* O-Acetyl-L-homoserine <=> L-Cystathionine. O-Acetyl-L-homoserine + L-Cysteine <=> L-Cystathionine + Acetate (R03217, EC 2.5.1.48). Catalysed by cystathionine gamma-synthase: B824_13360.
* 3-Hydroxyphenylacetate <=> 3,4-Dihydroxyphenylacetate. 3-Hydroxyphenylacetate + Oxygen + NADH + H+ <=> 3,4-Dihydroxyphenylacetate + NAD+ + H2O (R03299, EC 1.14.14.9). Catalysed by flavin reductase (NADH): hpaC.
* 2',3'-Cyclic AMP <=> 3'-AMP. 2',3'-Cyclic AMP + H2O <=> 3'-AMP (R03537, EC 3.1.4.16). Catalysed by 2',3'-cyclic-nucleotide 2'-phosphodiesterase / 3'-nucleotidase: cpdB (B824_13380), B824_2880.
* 3'-AMP <=> Adenosine. 3'-AMP + H2O <=> Adenosine + Orthophosphate (R01562, EC 3.1.3.6). Catalysed by 2',3'-cyclic-nucleotide 2'-phosphodiesterase / 3'-nucleotidase: cpdB, B824_2880; 5'/3'-nucleotidase: surE.
* 2',3'-Cyclic UMP <=> 3'-UMP. 2',3'-Cyclic UMP + H2O <=> 3'-UMP (R03538, EC 3.1.4.16). Catalysed by 2',3'-cyclic-nucleotide 2'-phosphodiesterase / 3'-nucleotidase: cpdB, B824_2880.
* 3'-UMP <=> Uridine. 3'-UMP + H2O <=> Uridine + Orthophosphate (R01877, EC 3.1.3.6). Catalysed by 2',3'-cyclic-nucleotide 2'-phosphodiesterase / 3'-nucleotidase: cpdB, B824_2880; 5'/3'-nucleotidase: surE.
* Carbamate <=> Carbamoyl phosphate. ATP + Carbamate <=> ADP + Carbamoyl phosphate (R01395, EC 2.7.2.2, 6.3.5.5). Catalysed by carbamate kinase: arcC; carbamoyl-phosphate synthase large subunit: carB; carbamoyl-phosphate synthase small subunit: carA.
* Hydrogen selenide <=> Selenophosphoric acid. ATP + Hydrogen selenide + H2O <=> AMP + Selenophosphoric acid + Orthophosphate (R03595, EC 2.7.9.3). Catalysed by selenide, water dikinase: selD (B824_7940).
* Selenophosphoric acid <=> L-Selenocysteinyl-tRNA(Sec). L-Seryl-tRNA(Sec) + Selenophosphoric acid <=> L-Selenocysteinyl-tRNA(Sec) + Orthophosphate (R08219, EC 2.9.1.1). Catalysed by L-seryl-tRNA(Ser) seleniumtransferase: selA (B824_910).
* Glutaminyl-tRNA <=> L-Glutamine. ATP + L-Glutamine + tRNA(Gln) <=> AMP + Diphosphate + Glutaminyl-tRNA (R03652, EC 6.1.1.18). Catalysed by glutaminyl-tRNA synthetase: glnS (B824_13970).
* Phylloquinone <=> Phylloquinol. Phylloquinone + NADH + H+ <=> Phylloquinol + NAD+ (R03816, EC 1.6.5.2). Catalysed by NAD(P)H dehydrogenase (quinone): B824_23310.
* 2',3'-Cyclic CMP <=> 3'-CMP. 2',3'-Cyclic CMP + H2O <=> 3'-CMP (R03929, EC 3.1.4.16). Catalysed by 2',3'-cyclic-nucleotide 2'-phosphodiesterase / 3'-nucleotidase: cpdB, B824_2880.
* 3'-CMP <=> Cytidine. 3'-CMP + H2O <=> Cytidine + Orthophosphate (R02370, EC 3.1.3.6). Catalysed by 2',3'-cyclic-nucleotide 2'-phosphodiesterase / 3'-nucleotidase: cpdB, B824_2880; 5'/3'-nucleotidase: surE.
* GM3 <=> Lactosylceramide. Lactosylceramide + N-Acetylneuraminate <=> GM3 + H2O (R03491, EC 3.2.1.18). Catalysed by sialidase-1: B824_14130.
* L-Selenocysteine <=> L-Selenocystathionine. O-Phosphorylhomoserine + L-Selenocysteine <=> L-Selenocystathionine + Orthophosphate (R04944, EC 2.5.1.48). Catalysed by cystathionine gamma-synthase: B824_13360.
* L-Selenocystathionine <=> Selenohomocysteine. L-Selenocystathionine + H2O <=> Selenohomocysteine + Ammonia + Pyruvate (R04941, EC 4.4.1.13). Catalysed by cysteine-S-conjugate beta-lyase: metC.
* Selenohomocysteine <=> L-Selenomethionine. Selenohomocysteine + 5-Methyltetrahydropteroyltri-L-glutamate <=> L-Selenomethionine + Tetrahydropteroyltri-L-glutamate (R09365, EC 2.1.1.13, 2.1.1.14). Catalysed by 5-methyltetrahydrofolate--homocysteine methyltransferase: metH; 5-methyltetrahydropteroyltriglutamate--homocysteine methyltransferase: B824_19840.
* L-Selenomethionine <=> Selenomethionyl-tRNA(Met). ATP + L-Selenomethionine + tRNA(Met) <=> AMP + Diphosphate + Selenomethionyl-tRNA(Met) (R04773, EC 6.1.1.10). Catalysed by methionyl-tRNA synthetase: metG (B824_8470).
* L-Selenocysteine <=> L-Selenocystathionine. O-Succinyl-L-homoserine + L-Selenocysteine <=> L-Selenocystathionine + Succinate (R04946, EC 2.5.1.48). Catalysed by cystathionine gamma-synthase: B824_13360.
* 2',3'-Cyclic GMP <=> Guanosine 3'-phosphate. 2',3'-Cyclic GMP + H2O <=> Guanosine 3'-phosphate (R05135, EC 3.1.4.16). Catalysed by 2',3'-cyclic-nucleotide 2'-phosphodiesterase / 3'-nucleotidase: cpdB, B824_2880.
* Guanosine 3'-phosphate <=> Guanosine. Guanosine 3'-phosphate + H2O <=> Guanosine + Orthophosphate (R02148, EC 3.1.3.6). Catalysed by 2',3'-cyclic-nucleotide 2'-phosphodiesterase / 3'-nucleotidase: cpdB, B824_2880; 5'/3'-nucleotidase: surE.
* trans-3-Chloroallyl aldehyde <=> trans-3-Chloro-2-propene-1-ol. trans-3-Chloro-2-propene-1-ol + NAD+ <=> trans-3-Chloroallyl aldehyde + NADH + H+ (R05233, EC 1.1.1.1). Catalysed by acetaldehyde dehydrogenase / alcohol dehydrogenase: adhE.
* cis-3-Chloroallyl aldehyde <=> cis-3-Chloro-2-propene-1-ol. cis-3-Chloro-2-propene-1-ol + NAD+ <=> cis-3-Chloroallyl aldehyde + NADH + H+ (R05234, EC 1.1.1.1). Catalysed by acetaldehyde dehydrogenase / alcohol dehydrogenase: adhE.
* Biuret <=> Urea-1-carboxylate. Biuret + H2O <=> Urea-1-carboxylate + Ammonia (R05563, EC 3.5.1.84). Catalysed by biuret amidohydrolase: B824_5980.
* D-Sorbitol <=> Sorbitol 6-phosphate. Protein N(pi)-phospho-L-histidine + D-Sorbitol <=> Protein histidine + Sorbitol 6-phosphate (R05820, EC 2.7.1.198). Catalysed by glucitol/sorbitol PTS system EIIA component: srlB (B824_430); glucitol/sorbitol PTS system EIIB component: srlE (B824_440); glucitol/sorbitol PTS system EIIC component: srlA (B824_450).
* Sorbitol 6-phosphate <=> D-Fructose 6-phosphate. Sorbitol 6-phosphate + NAD+ <=> D-Fructose 6-phosphate + NADH + H+ (R07133, EC 1.1.1.140). Catalysed by sorbitol-6-phosphate 2-dehydrogenase: B824_420.
* FADH2 <=> FAD. FADH2 + NAD+ <=> FAD + NADH + H+ (R09748, EC 1.5.1.36). Catalysed by flavin reductase (NADH): hpaC.
* Reduced riboflavin <=> Riboflavin. Reduced riboflavin + NAD+ <=> Riboflavin + NADH + H+ (R09750, EC 1.5.1.36). Catalysed by flavin reductase (NADH): hpaC.
* 1D-chiro-Inositol <=> 1-Keto-D-chiro-inositol. 1D-chiro-Inositol + NAD+ <=> 1-Keto-D-chiro-inositol + NADH + H+ (R09951, EC 1.1.1.369). Catalysed by myo-inositol 2-dehydrogenase / D-chiro-inositol 1-dehydrogenase: iolG.
* L-Allothreonine <=> L-2-Amino-3-oxobutanoic acid. L-Allothreonine + NADP+ <=> L-2-Amino-3-oxobutanoic acid + NADPH + H+ (R10851, EC 1.1.1.381). Catalysed by 3-hydroxy acid dehydrogenase / malonic semialdehyde reductase: B824_15900.
* (S)-2-Aminobutanoate <=> 2-Oxobutanoate. (S)-2-Aminobutanoate + 2-Oxoglutarate <=> 2-Oxobutanoate + L-Glutamate (R10991, EC 2.6.1.42). Catalysed by branched-chain amino acid aminotransferase: B824_18830.
* (S)-2-Aminobutanoate <=> gamma-L-Glutamyl-L-2-aminobutyrate. ATP + L-Glutamate + (S)-2-Aminobutanoate <=> ADP + Orthophosphate + gamma-L-Glutamyl-L-2-aminobutyrate (R10993, EC 6.3.2.2). Catalysed by glutamate---cysteine ligase: gshAB.
* H. pylori KDO2-lipid IVA <=> Stearoyl-KDO2-lipid IVA. Octadecanoyl-[acyl-carrier protein] + H. pylori KDO2-lipid IVA <=> Stearoyl-KDO2-lipid IVA + Acyl-carrier protein (R12193, EC 2.3.1.-). Catalysed by Kdo2-lipid IVA lauroyltransferase/acyltransferase: B824_8360.
* Acyl-[acyl-carrier protein] <=> Acyl phosphate. Acyl-[acyl-carrier protein] + Orthophosphate <=> Acyl phosphate + Acyl-carrier protein (R12240, EC 2.3.1.274). Catalysed by phosphate acyltransferase: plsX (B824_22840).
* Acyl-[acyl-carrier protein] + Malonyl-[acyl-carrier protein] <=> 3-Oxoacyl-[acyl-carrier protein] + CO2 + Acyl-carrier protein (R02768, EC 2.3.1.179, 2.3.1.41). Catalysed by 3-oxoacyl-[acyl-carrier-protein] synthase I: fabB, B824_3240; 3-oxoacyl-[acyl-carrier-protein] synthase II: B824_3280.

[Other genes on the map]
* atpB (B824_1090): F-type H+-transporting ATPase subunit a [K02108]
* atpF (B824_1070): F-type H+-transporting ATPase subunit b [K02109]
* atpE (B824_1080): F-type H+-transporting ATPase subunit c [K02110]
* atpA (B824_1050): F0F1 ATP synthase subunit alpha [K02111; EC 7.1.2.2, 7.2.2.1]
* atpD (B824_1030): F0F1 ATP synthase subunit beta [K02112; EC 7.1.2.2, 7.2.2.1]
* atpH (B824_1060): F-type H+-transporting ATPase subunit delta [K02113]
* B824_1020: F-type H+-transporting ATPase subunit epsilon [K02114]
* atpG (B824_1040): F-type H+-transporting ATPase subunit gamma [K02115]
* fucU (B824_720): L-fucose mutarotase [K02431; EC 5.1.3.29]
* B824_21830: glucosamine-6-phosphate deaminase [K02564; EC 3.5.99.6]
* B824_4780: lipopolysaccharide heptosyltransferase RfaC [K02841; EC 2.4.99.23]
* waaF (B824_4790): lipopolysaccharide heptosyltransferase II [K02843; EC 2.4.99.24]
* B824_22400: ligase [K02847; EC 2.4.99.26]
* B824_22410: ligase [K02847; EC 2.4.99.26]
* torC (B824_23200): pentaheme c-type cytochrome TorC [K03532]
* B824_24830: pentahemic C cytochrome [K03532]
* B824_23180: molecular chaperone TorD [K03533]
* B824_5880: cell division protein FtsI [K03587; EC 3.4.16.4]
* mtgA (B824_11510): monofunctional biosynthetic peptidoglycan transglycosylase [K03814; EC 2.4.99.28]
* mrcB (B824_5670): penicillin-binding protein 1B [K05365; EC 2.4.99.28, 3.4.16.4]
* B824_18620: penicillin-binding protein 1A [K05366; EC 2.4.99.28, 3.4.16.4]
* mrdA (B824_1940): penicillin-binding protein 2 [K05515; EC 3.4.16.4]
* B824_1970: serine-type D-Ala-D-Ala carboxypeptidase [K07258; EC 3.4.16.4]
* B824_8440: serine-type D-Ala-D-Ala carboxypeptidase [K07259; EC 3.4.16.4, 3.4.21.-]

[Modules complete in this genome]
* Valine/isoleucine biosynthesis, pyruvate => valine / 2-oxobutanoate => isoleucine (M00019)
* Serine biosynthesis, glycerate-3P => serine (M00020)
* Cysteine biosynthesis, serine => cysteine (M00021)
* Shikimate pathway, phosphoenolpyruvate + erythrose-4P => chorismate (M00022)
* Tryptophan biosynthesis, chorismate => tryptophan (M00023)
* Tetrahydrofolate biosynthesis, GTP => THF (M00126)
* Fumarate reductase, prokaryotes (M00150)
* Histidine biosynthesis, PRPP => histidine (M00026)
* Ornithine biosynthesis, glutamate => ornithine (M00028)
* De novo purine biosynthesis, PRPP + glutamine => IMP (M00048)
* Adenine ribonucleotide biosynthesis, IMP => ADP,ATP (M00049)
* Guanine ribonucleotide biosynthesis, IMP => GDP,GTP (M00050)
* Pyrimidine ribonucleotide biosynthesis, UMP => UDP/UTP,CDP/CTP (M00052)
* Deoxyribonucleotide biosynthesis, ADP/GDP/CDP/UDP => dATP/dGTP/dCTP/dUTP (M00053)
* beta-Oxidation, acyl-CoA synthesis (M00086)
* KDO2-lipid A biosynthesis, Raetz pathway, LpxL-LpxM type (M00060)
* CMP-KDO biosynthesis, ribulose-5P => CMP-KDO (M00063)
* ADP-LDmanHep biosynthesis, sedoheptulose-7P => ADP-LDmanHep (M00064)
* Citrate cycle, first carbon oxidation, oxaloacetate => 2-oxoglutarate (M00010)
* Citrate cycle, second carbon oxidation, 2-oxoglutarate => oxaloacetate (M00011)
* Glycolysis, core module involving three-carbon compounds (M00002)
* Gluconeogenesis, oxaloacetate => fructose-6P (M00003)
* Pentose phosphate pathway (Pentose phosphate cycle) (M00004)
* PRPP biosynthesis, ribose-5P => PRPP (M00005)
* Pentose phosphate pathway, oxidative phase, glucose-6P => ribulose-5P (M00006)
* Menaquinone biosynthesis, chorismate (+ polyprenyl-PP) => menaquinol (M00116)
* Ubiquinone biosynthesis, prokaryotes, chorismate (+ polyprenyl-PP) => ubiquinol (M00117)
* Pentose phosphate pathway, non-oxidative phase, fructose-6P => ribose-5P (M00007)
* Citrate cycle (TCA cycle, Krebs cycle) (M00009)
* Proline biosynthesis, glutamate => proline (M00015)
* Lysine biosynthesis, succinyl-DAP pathway, aspartate => lysine (M00016)
* Methionine biosynthesis, aspartate => homoserine => methionine (M00017)
* Threonine biosynthesis, aspartate => homoserine => threonine (M00018)
* Coenzyme A biosynthesis, pantothenate => CoA (M00120)
* Heme biosynthesis, plants and bacteria, glutamate => heme (M00121)
* Biotin biosynthesis, pimeloyl-ACP/CoA => biotin (M00123)
* Ascorbate degradation, ascorbate => D-xylulose-5P (M00550)
* Galactose degradation, Leloir pathway, galactose => alpha-D-glucose-1P (M00632)
* UDP-Gal biosynthesis, Gal => UDP-Gal (M00554)
* Isoleucine biosynthesis, threonine => 2-oxobutanoate => isoleucine (M00570)
* Pimeloyl-ACP biosynthesis, BioC-BioH pathway, malonyl-ACP => pimeloyl-ACP (M00572)
* F-type ATPase, prokaryotes and chloroplasts (M00157)
* Phosphate acetyltransferase-acetate kinase pathway, acetyl-CoA => acetate (M00579)
* Leucine biosynthesis, 2-oxoisovalerate => 2-oxoisocaproate (M00432)
* Fatty acid biosynthesis, initiation (M00082)
* Fatty acid biosynthesis, elongation (M00083)
* CAM (Crassulacean acid metabolism), dark (M00168)
* Pyruvate oxidation, pyruvate => acetyl-CoA (M00307)
* Phosphatidylethanolamine (PE) biosynthesis, PA => PS => PE (M00093)
* Arginine biosynthesis, ornithine => arginine (M00844)
* Glycogen biosynthesis, glucose-1P => glycogen/starch (M00854)
* Lipoic acid biosynthesis, plants and bacteria, octanoyl-ACP => dihydrolipoyl-E2/H (M00881)
* Molybdenum cofactor biosynthesis, GTP => molybdenum cofactor (M00880)
* Pyrimidine deoxyribonucleotide biosynthesis, UDP => dTTP (M00938)
* CMP-Neu5Ac biosynthesis, bacteria, UDP-GlcNAc => CMP-Neu5Ac (M00922)
* Proline degradation, proline => glutamate (M00970)
* UDP-GlcNAc biosynthesis, prokaryotes, Fru-6P => UDP-GlcNAc (M00909)
* Pyridoxal phosphate biosynthesis, R5P + glyceraldehyde-3P + glutamine => pyridoxal-P (M00916)
* Thiamine salvage pathway, HMP/HET => TMP (M00899)
* UDP-MurNAc biosynthesis, Fru-6P => UDP-MurNAc (M00995)
* PreQ1 biosynthesis, GTP => 7-Aminomethyl-7-deazaguanine (M00988)
* UDP-Galf biosynthesis, UDP-Glc => UDP-Galf (M01004)

[Related pathways]
* Glycolysis / Gluconeogenesis; Citrate cycle (TCA cycle); Pentose phosphate pathway; Pentose and glucuronate interconversions; Fructose and mannose metabolism; Galactose metabolism; Ascorbate and aldarate metabolism; Fatty acid biosynthesis; Fatty acid degradation; Ubiquinone and other terpenoid-quinone biosynthesis; Oxidative phosphorylation; Arginine biosynthesis; Purine metabolism; Pyrimidine metabolism; Alanine, aspartate and glutamate metabolism; Glycine, serine and threonine metabolism; Monobactam biosynthesis; Cysteine and methionine metabolism; Valine, leucine and isoleucine degradation; Valine, leucine and isoleucine biosynthesis; Lysine biosynthesis; Lysine degradation; Arginine and proline metabolism; Carbapenem biosynthesis; Histidine metabolism; Tyrosine metabolism; Phenylalanine metabolism; Benzoate degradation; Tryptophan metabolism; Phenylalanine, tyrosine and tryptophan biosynthesis; Novobiocin biosynthesis; Taurine and hypotaurine metabolism; Selenocompound metabolism; Cyanoamino acid metabolism; D-Amino acid metabolism; Glutathione metabolism; Starch and sucrose metabolism; Other glycan degradation; Amino sugar and nucleotide sugar metabolism; Streptomycin biosynthesis; Lipopolysaccharide biosynthesis; O-Antigen nucleotide sugar biosynthesis; O-Antigen repeat unit biosynthesis; Exopolysaccharide biosynthesis; Peptidoglycan biosynthesis; Teichoic acid biosynthesis; Glycerolipid metabolism; Inositol phosphate metabolism; Glycerophospholipid metabolism; Sphingolipid metabolism; Pyruvate metabolism; Chloroalkane and chloroalkene degradation; Naphthalene degradation; Aminobenzoate degradation; Glyoxylate and dicarboxylate metabolism; Propanoate metabolism; Butanoate metabolism; C5-Branched dibasic acid metabolism; One carbon pool by folate; Methane metabolism; Carbon fixation by Calvin cycle; Other carbon fixation pathways; Thiamine metabolism; Riboflavin metabolism; Vitamin B6 metabolism; Nicotinate and nicotinamide metabolism; Pantothenate and CoA biosynthesis; Biotin metabolism; Lipoic acid metabolism; Folate biosynthesis; Porphyrin metabolism; Terpenoid backbone biosynthesis; Nitrogen metabolism; Sulfur metabolism; Biosynthesis of various plant secondary metabolites
